One subsystem of AGORA2 Escherichia coli ARS4 2123, a genome-scale metabolic model of Escherichia coli ARS4 2123, version 2.01: 38 reactions and 71 genes.

1. 6-phospho-beta-glucosidase, EC 3.2.1.86
   H2O + Salicin 6-phosphate => 2-(Hydroxymethyl)phenol + D-Glucose 6-phosphate  (cytosol)
   Genes: ECARS42123_RS07960 or WP_001374397.1 or WP_000078718.1 or ECARS42123_RS03860 or WP_000643249.1

2. alpha-D-Glucose 6-phosphate ketol-isomerase, EC 5.3.1.9
   D-Glucose 6-phosphate <=> beta-D-glucose 6-phosphate  (cytosol)
   Genes: WP_000789981.1 or ECARS42123_RS02435

3. beta-D-Glucose 6-phosphate ketol-isomerase, EC 5.3.1.9
   beta-D-glucose 6-phosphate <=> D-Fructose 6-phosphate  (cytosol)
   Genes: WP_000789981.1 or ECARS42123_RS02435

4. Phosphofructokinase, EC 2.7.1.11
   ATP + D-Fructose 6-phosphate => ADP + D-Fructose 1,6-bisphosphate + H+  (cytosol)
   Genes: 1005563.3.1979_23.peg or 1005563.3.4295_22.peg

5. Fructose-Bisphosphate Aldolase, EC 4.1.2.13
   D-Fructose 1,6-bisphosphate <=> Dihydroxyacetone phosphate + Glyceraldehyde 3-phosphate  (cytosol)
   Genes: 1005563.3.2374_4.peg or 1005563.3.3246_5.peg

6. Triose-Phosphate Isomerase, EC 5.3.1.1
   Dihydroxyacetone phosphate <=> Glyceraldehyde 3-phosphate  (cytosol)
   Genes: 1005563.3.4298_45.peg

7. Glyceraldehyde-3-Phosphate Dehydrogenase, EC 1.2.1.12, 1.2.1.59
   Glyceraldehyde 3-phosphate + NAD+ + phosphate <=> 3-Phospho-D-glyceroyl phosphate + H+ + NADH  (cytosol)
   Genes: 1005563.3.1692_11.peg

8. Acylphosphatase, EC 3.6.1.7
   3-Phospho-D-glyceroyl phosphate + H2O => 3-Phospho-D-glycerate + H+ + phosphate  (cytosol)
   Genes: ECARS42123_RS18040

9. Phosphoglycerate Kinase, EC 2.7.2.3
   3-Phospho-D-glycerate + ATP <=> 3-Phospho-D-glyceroyl phosphate + ADP  (cytosol)
   Genes: 1005563.3.3247_30.peg

10. Diphosphoglyceromutase, EC 5.4.2.4
   3-Phospho-D-glyceroyl phosphate <=> 2,3-bisphosphonato-D-glycerate(5-) + H+  (cytosol)
   Genes: ECARS42123_RS12190

11. Phosphoglycerate Mutase, EC 5.4.2.1, 5.4.2.11, 5.4.2.12
   D-Glycerate 2-phosphate <=> 3-Phospho-D-glycerate  (cytosol)
   Genes: 1005563.3.31_33.peg or 1005563.3.730_33.peg

12. Fructose-Bisphosphatase, EC 3.1.3.11
   D-Fructose 1,6-bisphosphate + H2O => D-Fructose 6-phosphate + phosphate  (cytosol)
   Genes: 1005563.3.3251_10.peg or 1005563.3.4304_10.peg or 1005563.3.4634_8.peg

13. Glucose-6-Phosphate Isomerase, EC 5.3.1.9
   D-Glucose 6-phosphate <=> D-Fructose 6-phosphate  (cytosol)
   Genes: 1005563.3.4409_27.peg

14. phosphoglucomutase, EC 5.4.2.2
   beta D-Glucose 1-phosphate <=> beta-D-glucose 6-phosphate  (cytosol)
   Genes: (ECARS42123_RS15315 or WP_000775769.1) or (WP_000775769.1 or ECARS42123_RS15315)

15. Phosphoglucomutase, EC 5.4.2.2, 5.4.2.5, 5.4.2.8
   D-Glucose 1-phosphate <=> D-Glucose 6-phosphate  (cytosol)
   Genes: (WP_001295873.1 or ECARS42123_RS19720) or (WP_000775769.1 or ECARS42123_RS15315)

16. Salicin 6 phosphate glucohydrolase, EC 3.2.1.86
   H2O + Salicin 6-phosphate => 2-(Hydroxymethyl)phenol + beta-D-glucose 6-phosphate  (cytosol)
   Genes: (ECARS42123_RS03860 or WP_000078718.1 or WP_000643249.1 or WP_001374397.1 or ECARS42123_RS07960) or (WP_000643249.1 or ECARS42123_RS03860 or WP_000078718.1 or ECARS42123_RS07960 or WP_001374397.1)

17. Arbutin 6-phosphate glucohydrolase, EC 3.2.1.86
   Arbutin 6-phosphate + H2O => D-Glucose 6-phosphate + Hydroquinone  (cytosol)
   Genes: WP_001374397.1 or ECARS42123_RS07960 or WP_000078718.1 or ECARS42123_RS03860 or WP_000643249.1

18. Arbutin 6-phosphate glucohydrolase, EC 3.2.1.86
   Arbutin 6-phosphate + H2O => beta-D-glucose 6-phosphate + Hydroquinone  (cytosol)
   Genes: (WP_000643249.1 or WP_000078718.1 or ECARS42123_RS03860 or WP_001374397.1 or ECARS42123_RS07960) or (ECARS42123_RS03860 or WP_000078718.1 or WP_000643249.1 or ECARS42123_RS07960 or WP_001374397.1)

19. alpha-D-Hexose 1-phosphate 1,6-phosphomutase
   alpha-D-Hexose 1-phosphate <=> alpha-D-Hexose 6-phosphate  (cytosol)
   Genes: WP_000775769.1 or ECARS42123_RS15315

20. alcohol dehydrogenase (ethanol), EC 1.1.1.1, 1.1.1.71
   Ethanol + NAD+ <=> Acetaldehyde + H+ + NADH  (cytosol)
   Genes: (ECARS42123_RS16195 or WP_001058802.1 or WP_000645206.1 or WP_000737363.1 or WP_000700787.1 or ECARS42123_RS04635 or ECARS42123_RS03170 or ECARS42123_RS21115 or ECARS42123_RS14855 or ECARS42123_RS01200 or WP_001314371.1) or (ECARS42123_RS04635 or ECARS42123_RS16195 or WP_001058802.1 or WP_000645206.1 or WP_000700787.1 or WP_000737363.1 or WP_001314371.1 or ECARS42123_RS21115 or ECARS42123_RS03170 or ECARS42123_RS14855 or ECARS42123_RS01200)

21. Aldehyde Dehydrogenase (Acetaldehyde, NAD), EC 1.2.1.3, 1.2.1.5
   Acetaldehyde + H2O + NAD+ => Acetate + 2 H+ + NADH  (cytosol)
   Genes: WP_001065565.1 or WP_001075684.1 or WP_000153502.1 or WP_000183978.1 or WP_000115968.1

22. Acetyl Coenzyme A Synthetase, EC 6.2.1.1
   Acetate + ATP + CoA => Acetyl-CoA + AMP + Diphosphate  (cytosol)
   Genes: WP_000078225.1 or ECARS42123_RS02170

23. pyruvate dehydrogenase (dihydrolipoamide) reversible, EC 2.3.1.12
   S-Acetyldihydrolipoamide + CoA <=> Acetyl-CoA + dihydrolipoamide  (cytosol)
   Genes: ECARS42123_RS22190

24. pyruvate dehydrogenase (dihydrolipoamide dehydrogenase), EC 1.8.1.4
   dihydrolipoamide + NAD+ => H+ + lipoamide + NADH  (cytosol)
   Genes: ECARS42123_RS22185 or ECARS42123_RS02295 or ECARS42123_RS22185 or ECARS42123_RS21255

25. aldehyde dehydrogenase D glyceraldehyde NAD
   D-Glyceraldehyde + H2O + NAD+ => D-glycerate + 2 H+ + NADH  (cytosol)
   Genes: WP_000115968.1 or WP_000183978.1 or WP_000153502.1 or WP_001075684.1 or WP_001065565.1

26. 6-phospho-beta-glucosidase, EC 3.2.1.86
   6-Phospho-beta-D-glucosyl-(1,4)-D-glucose + H2O => D-Glucose 6-phosphate + D-glucose  (cytosol)
   Genes: (ECARS42123_RS07960 or WP_001374397.1 or WP_000078718.1 or ECARS42123_RS03860 or WP_000643249.1) or (WP_001374397.1 or ECARS42123_RS07960 or ECARS42123_RS03860 or WP_000078718.1 or WP_000643249.1)

27. aldose 1-epimerase (glucose), reversible, EC 5.1.3.3
   beta D-glucose <=> D-glucose  (cytosol)
   Genes: (ECARS42123_RS03155 or ECARS42123_RS19460) or (ECARS42123_RS19445 or WP_000999475.1)

28. Hexokinase (D-Glucose:ATP), EC 2.7.1.1, 2.7.1.2
   ATP + D-glucose => ADP + D-Glucose 6-phosphate + H+  (cytosol)
   Genes: WP_000170355.1 or ECARS42123_RS10330

29. Enolase, EC 4.2.1.11
   D-Glycerate 2-phosphate <=> H2O + Phosphoenolpyruvate  (cytosol)
   Genes: 1005563.3.3120_3.peg

30. Pyruvate Kinase, EC 2.7.1.40
   ADP + H+ + Phosphoenolpyruvate => ATP + Pyruvate  (cytosol)
   Genes: 1005563.3.1932_36.peg or 1005563.3.2113_36.peg

31. L-Lactate Dehydrogenase, EC 1.1.1.27
   L-lactate + NAD+ <=> H+ + NADH + Pyruvate  (cytosol)
   Genes: ECARS42123_RS04570 or ECARS42123_RS04570

32. phosphoenolpyruvate synthase, EC 2.7.9.2
   ATP + H2O + Pyruvate => AMP + 2 H+ + Phosphoenolpyruvate + phosphate  (cytosol)
   Genes: WP_000069370.1 or ECARS42123_RS13910

33. fructose-1-phosphate kinase, EC 2.7.1.56
   ATP + D-Fructose 1-phosphate => ADP + D-Fructose 1,6-bisphosphate + H+  (cytosol)
   Genes: (unknown gene and (ECARS42123_RS11625 or WP_000091263.1)) or (WP_000053415.1 or ECARS42123_RS19455)

34. Glucose-1-phosphatase, irreversible
   D-Glucose 1-phosphate + H2O => D-glucose + phosphate  (cytosol)
   Genes: ECARS42123_RS17400

35. glucose-1-phosphate adenylyltransferase, EC 2.7.7.27
   ATP + D-Glucose 1-phosphate + H+ => ADP alpha-D-glucoside(2-) + Diphosphate  (cytosol)
   Genes: unknown gene and (WP_000253975.1 or ECARS42123_RS05430)

36. ATPD-glucose 6-phosphotransferase, EC 2.7.1.1
   ATP + beta D-glucose => ADP + beta-D-glucose 6-phosphate + H+  (cytosol)
   Genes: WP_000170355.1 or ECARS42123_RS10330

37. 3-Phospho-D-erythronate hydro-lyase
   3-Phospho-D-erythronate <=> H2O + Phosphoenol-4-deoxy-3-tetrulosonate  (cytosol)
   Genes: WP_001255579.1 or ECARS42123_RS11175

38. Phosphofructokinase, EC 2.7.1.11
   ATP + D-Tagatose 6-phosphate => ADP + H+ + D-Tagatose 1,6-biphosphate  (cytosol)
   Genes: ((WP_000091263.1 or ECARS42123_RS11625) and unknown gene) or ECARS42123_RS03000 or WP_001260309.1 or (ECARS42123_RS19455 or WP_000053415.1)

Subsystem: Glycolysis/gluconeogenesis